Methylomicrobium (SergioBordel/ModelsMethanotrophs): Naphthalene degradation
Organism: Methylotuvimicrobium alcaliphilum
10 reactions and 4 genes.
The model file names no subsystems; reactions are grouped by the subsystem or pathway that their identifiers have in BiGG, VMH, KEGG or MetaCyc, so a group may be only a fragment of its pathway.

reaction | equation | compartment | EC | gene rule | PMID
rxn04723 | H2O + NAD + 3-Methylsalicylaldehyde <-> NADH + 2 H+ + 3-Methylsalicylate | cytosol_0 | 1.2.1.- | - | -
2 naphthylmethanol NAD plus oxidoreductase | NAD + (2-Naphthyl)methanol <-> NADH + H+ + 2-Naphthaldehyde | cytosol_0 | 1.1.1.1 | 6666666.308629.peg.1228 | -
rxn04737 | H2O + NAD + 2-Naphthaldehyde <-> NADH + 2 H+ + 2-Naphthoic acid | cytosol_0 | 1.2.1.- | - | -
salicylaldehyde:NAD+ oxidoreductase | H2O + NAD + Salicylaldehyde <-> NADH + 2 H+ + SALC | cytosol_0 | 1.2.1.-, 1.2.1.65 | 6666666.308629.peg.3765 | -
salicylate NADH oxygen oxidoreductase 1 hydroxylating decarboxylating | NADH + O2 + 2 H+ + m-Cresotic acid -> H2O + NAD + CO2 + 4-Methylcatechol | cytosol_0 | 1.14.13.1 | - | -
1 hydroxymethylnaphthalene NAD plus oxidoreductase | NAD + 1-Naphthalenemethanol <-> NADH + H+ + 1-Naphthaldehyde | cytosol_0 | 1.1.1.1 | 6666666.308629.peg.1228 | -
rxn04727 | H2O + NAD + 1-Naphthaldehyde <-> NADH + 2 H+ + 1-Naphthoic acid | cytosol_0 | 1.2.1.- | 6666666.308629.peg.3765 | -
rxn04744 | H2O + NAD + 4-Hydroxymethylsalicylaldehyde <-> NADH + 2 H+ + 4-Hydroxymethylsalicylate | cytosol_0 | 1.2.1.- | 6666666.308629.peg.3765 | -
3E 4 2 hydroxyphenyl 2 oxobut 3 enoate hydro lyase | Pyruvate + Salicylaldehyde <-> H2O + trans-O-Hydroxybenzylidenepyruvate | cytosol_0 | 4.1.2.45, 4.2.1.- | 6666666.308629.peg.2579 | -
rxn04712 | Fumarate + 2-Methylnaphthalene -> Naphthyl-2-methyl-succinic acid | cytosol_0 | 4.1.99.- | 6666666.308629.peg.146 | -